Saccharomyces_cerevisiae_(baker's_yeast)_SEED_model (yw595/SEED): Pyruvate metabolism
Organism: Saccharomyces cerevisiae
11 reactions and 7 genes.
The model file names no subsystems; reactions are grouped by the subsystem or pathway that their identifiers have in BiGG, VMH, KEGG or MetaCyc, so a group may be only a fragment of its pathway.

1. Acetyl-CoA hydrolase (rxn00170), EC 3.1.2.1
   H2O + Acetyl-CoA -> CoA + Acetate + H+  (cytosol)
   Genes: ACH1 [YBL015W]

2. S-(2-Hydroxyacyl)glutathione hydrolase (rxn01274), EC 3.1.2.6
   H2O + (R)-S-Lactoylglutathione -> GSH + H+ + D-Lactate  (cytosol)
   Genes: GLO2 [YDR272W]

3. (R)-S-Lactoylglutathione methylglyoxal-lyase (isomerizing) (rxn01834), EC 4.4.1.5
   (R)-S-Lactoylglutathione <-> GSH + 2-Oxopropanal  (cytosol)
   Genes: GLO1 [YML004C]

4. (S)-Lactaldehyde:NADP+ oxidoreductase (rxn01618), EC 1.2.1.49
   NADP + L-Lactaldehyde <-> NADPH + H+ + 2-Oxopropanal  (cytosol)
   Genes: GRE3 [YHR104W]

5. (R)-Lactate:ferricytochrome-c 2-oxidoreductase (rxn00146), EC 1.1.2.4
   2 Cytochrome c3+ + D-Lactate <-> Pyruvate + 2 H+ + 2 Cytochrome c2+  (cytosol)
   Genes: CYC1 [YJR048W]

6. S-(2-Hydroxyacyl)glutathione hydrolase (rxn01274), EC 3.1.2.6
   H2O + (R)-S-Lactoylglutathione -> GSH + H+ + D-Lactate  (cytosol)
   Genes: GLO2 [YDR272W]

7. (S)-lactaldehyde:NAD+ oxidoreductase (rxn01053), EC 1.2.1.22
   H2O + NAD + L-Lactaldehyde <-> NADH + 2 H+ + L-Lactate  (cytosol)
   Genes: unknown gene

8. L-Malate glyoxylate-lyase (CoA-acetylating) (rxn00330), EC 4.1.3.2
   H2O + Acetyl-CoA + Glyoxalate -> CoA + H+ + L-Malate  (cytosol)
   Genes: DAL7 [YIR031C]

9. (S)-Malate:NADP+ oxidoreductase(oxaloacetate-decarboxylating) (rxn00159), EC 1.1.1.39
   NAD + L-Malate -> NADH + CO2 + Pyruvate  (cytosol)
   Genes: MAE1 [YKL029C]

10. (S)-Malate:NADP+ oxidoreductase(oxaloacetate-decarboxylating) (rxn00161), EC 1.1.1.39
   NADP + L-Malate -> NADPH + CO2 + Pyruvate  (cytosol)
   Genes: MAE1 [YKL029C]

11. L-Malate glyoxylate-lyase (CoA-acetylating) (rxn00330), EC 4.1.3.2
   H2O + Acetyl-CoA + Glyoxalate -> CoA + H+ + L-Malate  (cytosol)
   Genes: DAL7 [YIR031C]